Sulfur cycle - Paraburkholderia tropica
KEGG pathway ptro01320
Organism: Paraburkholderia tropica (Prokaryotes > Bacteria > Betaproteobacteria > Paraburkholderia)
Derived from the reference map by orthology, which does not show that the pathway is active here.
Only part of this genome's gene assignments is listed here.
Class: Pathway map

Sulfur is one of the six most common chemical elements CHNOPS that constitute living organisms. This map shows a biogeochemical cycle of sulfur compounds and how different microorganisms are responsible for chemical transformations under different environments including atmospheric, hydrospheric and lithospheric environments. Details of chemical reactions and responsible enzymes are shown in map00920 for Sulfur metabolism. Here chemical transformations are represented by KEGG modules, including sulfur reduction from elemental sulfur to hydrogen sulfide by sulfur-reducing bacteria and archaea, sulfide oxidation from hydrogen sulfide to elemental sulfur by sulfur-oxidizing phototrophs, sulfur oxidataion from thiosulfate to sulfate by sulfur-oxidizing chemotrophs, dissimilatory sulfate reduction by sulfate-reducing bacteria and archaea, and assimilatory sulfate reduction by both prokaryotes and eukaryotes excluding animals.

Assimilatory sulfate reduction, sulfate => H2S (module M00176, complete in this genome)
(1) Sulfate => Adenylyl sulfate. ATP + Sulfate <=> Diphosphate + Adenylyl sulfate (R00529, EC 2.7.7.4). Catalysed by sulfate adenylyltransferase subunit 1: G5S35_03395; sulfate adenylyltransferase subunit 2: cysD (G5S35_03390).
(2) Adenylyl sulfate => 3'-Phosphoadenylyl sulfate. ATP + Adenylyl sulfate <=> ADP + 3'-Phosphoadenylyl sulfate (R00509, EC 2.7.1.25). Catalysed by adenylylsulfate kinase: cysC (G5S35_03180), cysC (G5S35_35775).
(3) 3'-Phosphoadenylyl sulfate => Sulfite. Thioredoxin + 3'-Phosphoadenylyl sulfate <=> Thioredoxin disulfide + Sulfite + Adenosine 3',5'-bisphosphate (R02021, EC 1.8.4.8). Catalysed by phosphoadenosine phosphosulfate reductase: G5S35_03385.
(4) Sulfite => Hydrogen sulfide. Hydrogen sulfide + 3 NADP+ + 3 H2O <=> Sulfite + 3 NADPH + 3 H+ (R00858, EC 1.8.1.2). Catalysed by sulfite reductase (NADPH) flavoprotein alpha-component: G5S35_31945; sulfite reductase (NADPH) hemoprotein beta-component: G5S35_03375, G5S35_33285.

Further reactions
  Thiosulfate => Sulfate. Thiosulfate + 5 H2O + 8 Ferricytochrome c <=> 2 Sulfate + 8 Ferrocytochrome c + 10 H+ (R10151). Catalysed by sulfane dehydrogenase subunit SoxC: soxC (G5S35_30135).

Modules complete in this genome
  Assimilatory sulfate reduction, sulfate => H2S (M00176)
